Pyruvate metabolism in an organism or community that the file does not name
Subsystem of 1234_or_mb1_mdr_rdr_dp_mb2_lib_bz_fix (JorgeAEP/JorgeEspejel_MasterThesis), a genome-scale metabolic model of an organism or community that the file does not name. It holds 15 reactions and 22 genes.
The model file names no subsystems; reactions are grouped by the subsystem or pathway that their identifiers have in BiGG, VMH, KEGG or MetaCyc, so a group may be only a fragment of its pathway.

1. AADb
   Acetate + ATP <=> Diphosphate + Acetyl-adenylate  (cytosol)
   Genes: ECPGAH_00909 or ECPGAH_01787

2. AADa
   CoA + Acetyl-adenylate <=> Acetyl-CoA + AMP  (cytosol)
   Genes: ECPGAH_00909 or ECPGAH_01787

3. Phosphotransacetylase (PTAr), EC 2.3.1.8
   Acetyl-CoA + Phosphate <=> Acetyl phosphate + CoA  (cytosol)
   Genes: ECPGAH_04098
   Rhea 19521, 19522; KEGG R00230; MetaNetX MNXR103319

4. Acetate kinase (ACKr), EC 2.7.2.1, 2.7.2.15
   Acetate + ATP <=> Acetyl phosphate + ADP  (cytosol)
   Genes: ECPGAH_00976
   Rhea 11352, 11353; KEGG R00315; MetaNetX MNXR95269

5. Acetyl-CoA synthetase (ACS), EC 6.2.1.1
   Acetate + ATP + CoA => Acetyl-CoA + AMP + Diphosphate  (cytosol)
   Genes: ECPGAH_00909 or ECPGAH_01020 or ECPGAH_01787 or ECPGAH_02455
   Rhea 23176, 23177; KEGG R00235; MetaNetX MNXR95413

6. Alcohol dehydrogenase (L-lactaldehyde) (ALCD22_L), EC 1.1.1.21, 1.1.1.6, 1.1.1.78
   L-Lactaldehyde + NAD+ <=> H+ + Methylglyoxal + NADH  (cytosol)
   Genes: ECPGAH_03896
   KEGG R02531, R10715; MetaNetX MNXR95715

7. GLYCS_I
   Reduced glutathione + Methylglyoxal => (R)-S-Lactoylglutathione  (cytosol)
   Genes: ECPGAH_03283 or ECPGAH_00542 or ECPGAH_01227 or ECPGAH_04253

8. GLYCS_II
   H2O + (R)-S-Lactoylglutathione => Reduced glutathione + H+ + L-Lactate  (cytosol)
   Genes: ECPGAH_00610 or ECPGAH_03818

9. D-Lactaldehyde NAD+ oxidoreductase (glutathione-formylating) (LALDO)
   Reduced glutathione + D-Lactaldehyde + NAD+ <=> H+ + (R)-S-Lactoylglutathione + NADH  (cytosol)
   Genes: ECPGAH_03896
   KEGG R03082; MetaNetX MNXR101009

10. L LACD (L_LACD)
   L-Lactate + 2 Ferricytochrome c C42H52FeN8O6S2 => Pyruvate + 2 Ferrocytochrome c C42H53FeN8O6S2 + 2 H+  (cytosol)
   Genes: ECPGAH_01930
   MetaNetX MNXR101095

11. D-lactate dehydrogenase (LDH_D), EC 1.1.1.28
   D-Lactate + NAD+ <=> H+ + NADH + Pyruvate  (cytosol)
   Genes: ECPGAH_04766
   Rhea 16369, 16370; KEGG R00704; MetaNetX MNXR101037

12. Sodium transport out via ABC system (NAabcO), EC 3.6.3.15, 3.6.3.7
   ATP [cytosol] + H2O [cytosol] + Sodium [cytosol] => ADP [cytosol] + H+ [cytosol] + Sodium [extracellular space] + Phosphate [cytosol]
   Genes: ECPGAH_00955
   Rhea 14633, 14634; MetaNetX MNXR101802

13. Oxaloacetate decarboxylase (OAADC), EC 1.1.1.38, 1.1.1.40, 4.1.1.3
   H+ + Oxaloacetate => CO2 + Pyruvate  (cytosol)
   Genes: ECPGAH_02660
   Rhea 15641, 15642; KEGG R00217; MetaNetX MNXR102097

14. Alcohol dehydrogenase  reverse rxn  acetaldehyde   ethanol (ALCD2ir), EC 1.1.1.1, 1.1.1.71
   Acetaldehyde + H+ + NADH <=> Ethanol + NAD+  (cytosol)
   Genes: ECPGAH_00973 or ECPGAH_03616 or ECPGAH_03744 or ECPGAH_03896
   Rhea 25290, 25291; KEGG R00754; MetaNetX MNXR95725

15. Alcohol dehydrogenase (ethanol) (ALCD2x), EC 1.1.1.1, 1.1.1.71
   Ethanol + NAD+ <=> Acetaldehyde + H+ + NADH  (cytosol)
   Genes: ECPGAH_00973 or ECPGAH_03616 or ECPGAH_03896 or ECPGAH_04567 or ECPGAH_05347
   Rhea 25290, 25291; KEGG R00754; MetaNetX MNXR95725